One subsystem of Path2Models BMID000000141068, a genome-scale metabolic model of Bacillus cereus (strain ZK / E33L): 19 reactions and 40 genes.
The model assigns no subsystems; reactions are grouped by the KEGG pathway of their KEGG reaction, so a group may be only a fragment of its pathway. Arrows are two-way because the pipeline did not curate directions.

- ATP + L-aspartate(1-) <-> 4-phosphonato-L-aspartic acid(2-) + ADP in the intracellular. ATP:L-aspartate 4-phosphotransferase (EC 2.7.2.4), encoded by BCZK1623 or BCZK3559 or MetaCyc_GHG7_1699_MONOMER or MetaCyc_GHG7_3622_MONOMER.
- H(+) + 4-phosphonato-L-aspartic acid(2-) + NADPH <-> L-aspartate 4-semialdehyde + NADP(+) + phosphate in the intracellular. L-Aspartate-4-semialdehyde:NADP+ oxidoreductase (phosphorylating) (EC 1.2.1.11), encoded by BCZK2185 or BCZK3560 or MetaCyc_GHG7_2257_MONOMER or MetaCyc_GHG7_3623_MONOMER.
- H(+) + NADH(2-) + L-aspartate 4-semialdehyde <-> L-homoserine zwitterion + NAD(+) in the intracellular. L-Homoserine:NAD+ oxidoreductase (EC 1.1.1.3), encoded by BCZK1782 or BCZK2354 or BCZK5102.
- H(+) + L-aspartate 4-semialdehyde + NADPH <-> L-homoserine zwitterion + NADP(+) in the intracellular. L-homoserine:NADP+ oxidoreductase (EC 1.1.1.3), encoded by BCZK1782 or BCZK2354 or BCZK5102 or MetaCyc_GHG7_1858_MONOMER or MetaCyc_GHG7_2424_MONOMER or MetaCyc_GHG7_5180_MONOMER.
- H(+) + NADPH + (S)-2,3-dihydrodipicolinate <-> (S)-2,3,4,5-tetrahydrodipicolinate(2-) + NADP(+) in the intracellular. 2,3,4,5-Tetrahydrodipicolinate:NADP+ oxidoreductase (EC 1.3.1.26), encoded by BCZK1415.
- H(+) + LysW-gamma-L-alpha-aminoadipyl 6-phosphate + NADPH <-> 2 H(+) + LysW-gamma-L-alpha-aminoadipate 6-semialdehyde + NADP(+) + phosphate in the intracellular. LysW-gamma-L-alpha-aminoadipate 6-semialdehyde:NADP+ 6-oxidoreductase (phosphorylating) (EC 1.2.1.-), encoded by BCZK0611.
- H(+) + NADH(2-) + (S)-2,3-dihydrodipicolinate <-> (S)-2,3,4,5-tetrahydrodipicolinate(2-) + NAD(+) in the intracellular. 2,3,4,5-Tetrahydrodipicolinate:NAD+ oxidoreductase (EC 1.3.1.26), encoded by BCZK1415.
- H2O + acetyl-CoA(4-) + (S)-2,3,4,5-tetrahydrodipicolinate(2-) <-> CoA + (S)-2-acetamido-6-oxopimelate(2-) in the intracellular. Acetyl-CoA:L-2,3,4,5-tetrahydrodipicolinate N2-acetyltransferase (EC 2.3.1.89), encoded by BCZK3739.
- (S)-2-acetamido-6-oxopimelate(2-) + L-glutamate <-> N-acetyl-LL-2,6-diaminopimelate(1-) + 2-oxoglutarate in the intracellular. R04467 (EC 2.6.1.-), encoded by BCZK3766 or pE33L466_0316.
- L-2-succinylamino-6-oxoheptanedioate(3-) + L-glutamate <-> N-(3-carboxylatopropionyl)-LL-2,6-diaminopimelate(2-) + 2-oxoglutarate in the intracellular. N-Succinyl-L-2,6-diaminoheptanedioate:2-oxoglutarate amino-transferase (EC 2.6.1.17), no gene assigned.
- succinate(2-) + (2S,6S)-2,6-diaminopimelic acid dizwitterion <-> N-(3-carboxylatopropionyl)-LL-2,6-diaminopimelate(2-) + H2O in the intracellular. N-Succinyl-LL-2,6-diaminoheptanedioate amidohydrolase (EC 3.5.1.18), encoded by BCZK4454.
- acetate + (2S,6S)-2,6-diaminopimelic acid dizwitterion <-> N-acetyl-LL-2,6-diaminopimelate(1-) + H2O in the intracellular. N6-Acetyl-LL-2,6-diaminoheptanedioate amidohydrolase (EC 3.5.1.47), encoded by BCZK3738.
- H(+) + H2O + (S)-2,3,4,5-tetrahydrodipicolinate(2-) <-> (S)-2-amino-6-oxopimelate in the intracellular. R04336 (EC 3.5.99.-), no gene assigned.
- pyruvate + L-aspartate 4-semialdehyde <-> H(+) + H2O + (4S)-4-hydroxy-2,3,4,5-tetrahydro-(2S)-dipicolinate in the intracellular. L-aspartate-4-semialdehyde hydro-lyase [adding pyruvate and cyclizing; (2S,4S)-4-hydroxy-2,3,4,5-tetrahydrodipicolinate-forming] (EC 4.3.3.-, 4.3.3.7), encoded by BCZK2557 or BCZK3558 or MetaCyc_GHG7_2627_MONOMER or MetaCyc_GHG7_3621_MONOMER.
- H(+) + UDP-N-acetylmuramoyl-L-alanyl-D-glutamyl-6-carboxy-L-lysyl-D-alanyl-D-alanine + ADP + phosphate <-> UDP-N-acetylmuramoyl-L-alanyl-D-gamma-glutamyl-meso-2,6-diaminoheptanedioate(4-) + ATP + D-alanyl-D-alanine in the intracellular. UDP-N-acetylmuramoyl-L-alanyl-D-glutamyl-meso-2,6-diaminoheptanedioate:D-alanyl-D-alanine ligase(ADP-forming) (EC 6.3.2.10, 6.3.2.15), encoded by BCZK0220 or BCZK1980 or MetaCyc_GHG7_243_MONOMER or MetaCyc_GHG7_2053_MONOMER.
- H(+) + UDP-N-acetylmuramoyl-L-alanyl-D-gamma-glutamyl-meso-2,6-diaminoheptanedioate(4-) + ADP + phosphate <-> ATP + meso-2,6-diaminopimelic acid dizwitterion + UDP-N-acetylmuramoyl-L-alanyl-D-glutamate(4-) in the intracellular. UDP-N-acetylmuramoyl-L-alanyl-D-glutamate:(L)-meso-2,6-diaminoheptanedioate gamma-ligase (ADP-forming) (EC 6.3.2.13), encoded by BCZK2336 or BCZK2337 or BCZK3673 or MetaCyc_GHG7_2406_MONOMER or MetaCyc_GHG7_2407_MONOMER or MetaCyc_GHG7_3736_MONOMER.
- (2S,6S)-2,6-diaminopimelic acid dizwitterion <-> meso-2,6-diaminopimelic acid dizwitterion in the intracellular. LL-2,6-Diaminoheptanedioate 2-epimerase (EC 5.1.1.7), encoded by BCZK4667 or MetaCyc_GHG7_4749_MONOMER.
- H(+) + meso-2,6-diaminopimelic acid dizwitterion <-> CO(2) + L-lysinium(1+) in the intracellular. meso-2,6-diaminoheptanedioate carboxy-lyase (L-lysine-forming) (EC 4.1.1.20), encoded by BCZK1303 or MetaCyc_GHG7_1384_MONOMER.
- H2O + but-1-ene-1,2,4-tricarboxylate <-> (2R)-homocitrate in the intracellular. 2-Hydroxybutane-1,2,4-tricarboxylate hydro-lyase (EC 4.2.1.114, 4.2.1.36, 4.2.1.79), encoded by BCZK3320.

Genes: BCZK1623, BCZK3559, MetaCyc_GHG7_1699_MONOMER, MetaCyc_GHG7_3622_MONOMER, BCZK2185, BCZK3560, MetaCyc_GHG7_2257_MONOMER, MetaCyc_GHG7_3623_MONOMER, BCZK1782, BCZK2354, BCZK5102, MetaCyc_GHG7_1858_MONOMER, MetaCyc_GHG7_2424_MONOMER, MetaCyc_GHG7_5180_MONOMER, BCZK0220, BCZK1980, MetaCyc_GHG7_243_MONOMER, MetaCyc_GHG7_2053_MONOMER, BCZK2557, BCZK3558, MetaCyc_GHG7_2627_MONOMER, MetaCyc_GHG7_3621_MONOMER, BCZK1415, BCZK3739, BCZK3766, pE33L466_0316, BCZK3738, BCZK4454, BCZK4667, MetaCyc_GHG7_4749_MONOMER, BCZK1303, MetaCyc_GHG7_1384_MONOMER, BCZK2336, BCZK2337, BCZK3673, MetaCyc_GHG7_2406_MONOMER, MetaCyc_GHG7_2407_MONOMER, MetaCyc_GHG7_3736_MONOMER, BCZK3320, BCZK0611

Subsystem: Lysine biosynthesis